One subsystem of Gut microbiome atlas model msp_1156, a genome-scale metabolic model of Solobacterium moorei (metagenomic species pangenome msp_1156): 3 reactions.
The model file names no subsystems; reactions are grouped by the subsystem or pathway that their identifiers have in BiGG, VMH, KEGG or MetaCyc, so a group may be only a fragment of its pathway.

- CTP + H+ + 2-Trimethylaminoethylphosphonate <-> PPi + CMP-2-trimethylaminoethylphosphonate in the cytosol. CTP:choline-phosphate cytidylyltransferase (EC 2.7.7.15), no gene assigned.
- Pyruvate + Ciliatine <-> L-Alanine + Phosphonoacetaldehyde in the cytosol. (2-Aminoethyl)phosphonate:pyruvate aminotransferase (EC 2.6.1.37), no gene assigned.
- Acetyl-CoA + Demethylphosphinothricin <-> CoA + N-Adpt in the cytosol. acetyl-CoA:demethylphosphinothricin N-acetyltransferase (EC 2.3.1.-, 2.3.1.183), no gene assigned.

Subsystem: Phosphonate and phosphinate metabolism